# Protein export - Arthrobacter sp. 7749
KEGG pathway artq03060
Organism: Arthrobacter sp. 7749 (Prokaryotes > Bacteria > Actinomycetota > Arthrobacter)
Projected from a reference pathway through KEGG orthologs, so not all of it need apply to this organism.
Class: Genetic Information Processing > Folding, sorting and degradation

Genes
CGQ24_06705: preprotein translocase subunit SecY [K03076]
CGQ24_06515: preprotein translocase subunit SecE [K03073]
CGQ24_06940: preprotein translocase subunit SecG [K03075]
secD (CGQ24_09620): (GenBank) protein translocase subunit SecD [K03072]
secF (CGQ24_09625): (GenBank) protein translocase subunit SecF [K03074]
yajC (CGQ24_09615): (GenBank) preprotein translocase subunit YajC [K03210]
CGQ24_00440: membrane protein insertase YidC [K03217]
CGQ24_07695: preprotein translocase subunit SecA [K03070; EC 7.4.2.8]
CGQ24_11570: signal recognition particle protein [K03106; EC 3.6.5.4]
ffs (CGQ24_17710): (GenBank) signal recognition particle sRNA small type [K01983]
CGQ24_11615: signal recognition particle-docking protein FtsY [K03110]
CGQ24_10740: Sec-independent protein translocase TatA [K03116]
CGQ24_12985: Sec-independent protein translocase TatB [K03117]
tatC (CGQ24_10735): (GenBank) twin-arginine translocase subunit TatC [K03118]
lepB (CGQ24_11365): (GenBank) signal peptidase I [K03100; EC 3.4.21.89]
lepB (CGQ24_11380): (GenBank) signal peptidase I [K03100; EC 3.4.21.89]
lspA (CGQ24_07845): (GenBank) signal peptidase II [K03101; EC 3.4.23.36]
